Organism: Rattus norvegicus
Category: Metabolic

## Summary
A triglyceride (TG, triacylglycerol, TAG, or triacylglyceride) is an ester derived from glycerol and three fatty acids. Triglycerides are the main constituents of body fat in humans and other animals, as well as vegetable fat. They are also present in the blood to enable the bidirectional transference of adipose fat and blood glucose from the liver, and are a major component of human skin oils (Wikipedia). De novo biosynthesis of triglycerides is also known as the phosphatidic acid pathway, and it is mainly associated with the liver and adipose tissue. All membrane-localized enzymes are coloured dark green in the image. First, dihydroxyacetone phosphate (or glycerone phosphate) from glycolysis is used by the cytosolic enzyme glycerol-3-phosphate dehydrogenase [NAD(+)] to synthesize sn-glycerol 3-phosphate. Second, the mitochondrial outer membrane enzyme glycerol-3-phosphate acyltransferase esterifies an acyl-group to the sn-1 position of sn-glycerol 3-phosphate to form 1-acyl-sn-glycerol 3-phosphate (lysophosphatidic acid or LPA). The next three steps are localized to the endoplasmic reticulum membrane. The enzyme 1-acyl-sn-glycerol-3-phosphate acyltransferase converts LPA into phosphatidic acid (1,2-diacyl-sn-glycerol 3-phosphate) by esterifying an acyl-group to the sn-2 position of the glycerol backbone. Next, magnesium-dependent phosphatidate phosphatase catalyzes the conversion of phosphatidic acid into diacylglycerol. Last, the enzyme diacylglycerol O-acyltransferase synthesizes triacylglycerol from diacylglycerol and a fatty acyl-CoA.

## Steps
1. NADH + Dihydroxyacetone phosphate + Hydrogen Ion => NAD + Glycerol 3-phosphate; enzyme: Glycerol-3-phosphate dehydrogenase [NAD(+)], cytoplasmic (Gpd1l)
2. Palmityl-CoA + Glycerol 3-phosphate => Coenzyme A + LPA(16:0/0:0); enzyme: Glycerol-3-phosphate acyltransferase 2, mitochondrial (Gpat2)
3. Transport: LPA(16:0/0:0) [Mitochondrial Outer Membrane] => LPA(16:0/0:0) [Endoplasmic Reticulum Membrane]
4. Stearoyl-CoA + LPA(16:0/0:0) => Coenzyme A + PA(16:0/18:0); enzyme: 1-acylglycerol-3-phosphate O-acyltransferase 1
5. Water + PA(16:0/18:0) => DG(16:0/18:0/0:0) + Phosphate; enzyme: Lipin 2
6. Stearoyl-CoA + DG(16:0/18:0/0:0) => Coenzyme A + TG(16:0/18:0/18:0)[iso3]; enzyme: Diacylglycerol O-acyltransferase (Dgat1)

## Linked pathways
Glycolysis via Dihydroxyacetone phosphate

## Proteins
Glycerol-3-phosphate dehydrogenase [NAD(+)] (Gpd1l, D3ZAP9); Glycerol-3-phosphate acyltransferase 2, mitochondrial (Gpat2, D3ZI76); 1-acylglycerol-3-phosphate O-acyltransferase 1; Lipin 2; Diacylglycerol O-acyltransferase 1 (Dgat1, Q9ERM3)

## Metabolites
Coenzyme A; DG(16:0/18:0/0:0); Dihydroxyacetone phosphate; Glycerol 3-phosphate; Hydrogen Ion; LPA(16:0/0:0); NAD; NADH; PA(16:0/18:0); Palmityl-CoA; Phosphate; Stearoyl-CoA; TG(16:0/18:0/18:0)[iso3]; Water

Pathway: De Novo Triacylglycerol Biosynthesis TG(16:0/18:0/18:0) (SMP0089185, PW090205)